1160721.7 (emmamglass/ProbioticsAndWomensHealth): Thiamine metabolism
Organism: Ruminococcus bicirculans (ex Wegman et al. 2014)
10 reactions and 11 genes.
The model file names no subsystems; reactions are grouped by the subsystem or pathway that their identifiers have in BiGG, VMH, KEGG or MetaCyc, so a group may be only a fragment of its pathway.
Identifiers like rus:RBI_II00005 are KEGG genes, often of other species, which seem to stand in for this genome's matching genes.

reaction | equation | compartment | EC | gene rule | PMID
rxn31983_c: Hydroxyethylthiazole Kinase | 4-Methyl-5--2-hydroxyethyl-thiazole + ATP ⇌ ADP + H+ + 4-Methyl-5--2-phosphoethyl-thiazole | cytosol | 2.7.1.50 | rus:RBI_II00005 | -
rxn29006_c: Tmp-Ppase | 4-Methyl-5--2-phosphoethyl-thiazole + 4-Amino-2-methyl-5-diphosphomethylpyrimidine + H+ ⇌ Thiamine phosphate + PPi | cytosol | 2.5.1.3 | rus:RBI_II00007 or eel:EUBELI_20367 | -
rxn33098_c: Rxnqt-4191.D | H2O + Thiamine phosphate → Thiamin + Phosphate + H+ | cytosol | 3.1.3.-, 3.1.3.100, 3.1.3.2 | psuu:Psuf_007680 or rus:RBI_I01012 | -
rxn32226_c: Thiamine Pyrophosphokinase | ATP + Thiamin ⇌ AMP + TPP + H+ | cytosol | 2.7.6.2 | rus:RBI_I01013 | -
rxn31790_c: Thiamin Diphosphate Phosphohydrolase | TPP + H2O ⇌ Phosphate + H+ + Thiamine phosphate | cytosol | 3.6.1.15 | psuu:Psuf_007680 or rus:RBI_I01012 | -
rxn01538_c: ATP:thiamine phosphotransferase | ADP + Thiamine phosphate → ATP + Thiamin | cytosol | 2.7.1.89 | mza:B2G69_16445 | -
rxn38718_c: ATP:thiamin-phosphate phosphotransferase | ATP + Thiamine phosphate → ADP + TPP | cytosol | 2.7.4.16 | tbs:A3L01_02790 | -
rxn28046_c: Hydroxymethylpyrimidine Kinase (Phosphorylating) | Toxopyrimidine + ATP ⇌ ADP + H+ + 4-Amino-5-phosphomethyl-2-methylpyrimidine | cytosol | 2.7.1.49 | rus:RBI_II00002 | -
rxn28109_c: Hydroxymethylpyrimidine Phosphokinase | 4-Amino-5-phosphomethyl-2-methylpyrimidine + ATP ⇌ ADP + 4-Amino-2-methyl-5-diphosphomethylpyrimidine | cytosol | 2.7.4.7 | rus:RBI_II00002 | -
rxn27845_c: 1-Deoxy-D-Xylulose-5-Phosphate Synthase | Pyruvate + H+ + Glyceraldehyde3-phosphate → 1-deoxy-D-xylulose5-phosphate + CO2 | cytosol | 2.2.1.7 | rus:RBI_II00300 or rus:RBI_I01345 | -